Glycerophospholipid metabolism in Saccharomyces cerevisiae S288C
Subsystem of cerevisiaeMod1 (notblank/Sacaromises-B-and-C), a genome-scale metabolic model of Saccharomyces cerevisiae S288C. It holds 6 reactions and 6 genes.
The model file names no subsystems; reactions are grouped by the subsystem or pathway that their identifiers have in BiGG, VMH, KEGG or MetaCyc, so a group may be only a fragment of its pathway.

- ATP + Ethanolamine -> ADP + Ethanolamine phosphate + H+ in the cytosol. Ethanolamine kinase (EC 2.7.1.82), encoded by EKI1 [YDR147W].
- CTP + Ethanolamine phosphate + H+ -> CDPethanolamine + Diphosphate in the cytosol. Phosphoethanolamine cytidyltransferase (EC 2.7.7.14), encoded by ECT1 [YGR007W].
- Dihydroxyacetone phosphate + H+ + NADH -> Glycerol 3-phosphate + NAD+ in the cytosol. Glycerol 3 phosphate dehydrogenase  NAD (EC 1.1.1.8, 1.1.1.94), encoded by GPD1 [YDL022W].
- Sn-Glycero-3-phosphocholine + H2O -> Choline + Glycerol 3-phosphate + H+ in the cytosol. Glycerophosphodiester phosphodiesterase (Glycerophosphocholine) (EC 3.1.4.2, 3.1.4.46), encoded by GDE1 [YPL110C].
- ATP + Choline -> ADP + Choline phosphate + H+ in the cytosol. Choline kinase (EC 2.7.1.32), encoded by CKI1 [YLR133W].
- Choline phosphate + CTP + H+ -> CDPcholine + Diphosphate in the cytosol. Choline phosphate cytididyltransferase (EC 2.7.7.15), encoded by PCT1 [YGR202C].